One subsystem of phaeogem Ectocarpus sp6 SP, a genome-scale metabolic model of Ectocarpus: 9 reactions and 24 genes.

reaction | equation | compartment | EC | gene rule | PMID
N2-Acetyl-L-ornithine:2-oxoglutarate aminotransferase | N-acetyl-L-ornithine + 2-oxoglutarate ⇌ L-glutamate + N-acetyl-L-glutamate 5-semialdehyde | cytosol | - | (Ecto_sp6_S_contig45_12466_1) or (Ecto_sp6_S_contig40_11681_1) | -
N-Acetyl-L-glutamate-5-semialdehyde:NADP+ 5-oxidoreductase | N-acetyl-L-glutamate 5-semialdehyde + NADP+ + phosphate ⇌ H+ + N-acetylglutamyl-phosphate + NADPH | cytosol | - | (Ecto_sp6_S_contig263_8068_1 and Ecto_sp6_S_contig3_8855_1) or (Ecto_sp6_S_contig40_11700_1) or (Ecto_sp6_S_contig4_11585_1) | -
ATP:N-acetyl-L-glutamate 5-phosphotransferase | N-acetyl-L-glutamate + ATP ⇌ N-acetylglutamyl-phosphate + ADP | cytosol | - | (Ecto_sp6_S_contig263_8068_1 and Ecto_sp6_S_contig3_8855_1) or (Ecto_sp6_S_contig43_12216_1) | -
Acetyl-CoA:L-glutamate N-acetyltransferase | L-glutamate + acetyl-CoA ⇌ H+ + N-acetyl-L-glutamate + CoA | cytosol | - | (Ecto_sp6_S_contig45_12502_1) or (Ecto_sp6_S_contig51_13593_1) or (Ecto_sp6_S_contig26_8010_1) or (Ecto_sp6_S_contig51_13593_1 and Ecto_sp6_S_contig51_13594_1) or (Ecto_sp6_S_contig123_2356_1) or (Ecto_sp6_S_contig51_13594_1) | -
Carbon-dioxide:L-glutamine amido-ligase (ADP-forming, | 2 ATP + L-glutamine + hydrogencarbonate + H2O → phosphate + 2 H+ + L-glutamate + carbamoyl phosphate + 2 ADP | cytosol | - | (Ecto_sp6_S_contig41_11991_1) or (Ecto_sp6_S_contig44_12342_1) or (Ecto_sp6_S_contig71_16303_1) or (Ecto_sp6_S_contig15_4042_1) or (Ecto_sp6_S_contig71_16304_1) or (Ecto_sp6_S_contig8_17141_1) or (Ecto_sp6_S_contig44_12387_1) | -
carbamoyl-phosphate:N2-acetyl-L-ornithine carbamoyltransferase | N-acetyl-L-ornithine + carbamoyl phosphate ⇌ H+ + N-acetyl-L-citrulline + phosphate | cytosol | - | Ecto_sp6_S_contig21_6561_1 | -
N-acetyl-L-citrulline amidohydrolase | N-acetyl-L-citrulline + H2O → L-citrulline + acetate | cytosol | - | (Ecto_sp6_S_contig116_1750_1) or (Ecto_sp6_S_contig21_6627_1) | -
L-Citrulline:L-aspartate ligase (AMP-forming) | L-aspartate + L-citrulline + ATP → H+ + L-arginino-succinate + diphosphate + AMP | cytosol | - | Ecto_sp6_S_contig46_12662_1 | -
N-(L-Argininosuccinate) arginie-lyase | L-arginino-succinate ⇌ L-arginine + fumarate | cytosol | - | Ecto_sp6_S_contig20_6168_1 | -

Genes: Ecto_sp6_S_contig21_6561_1, Ecto_sp6_S_contig263_8068_1, Ecto_sp6_S_contig3_8855_1, Ecto_sp6_S_contig43_12216_1, Ecto_sp6_S_contig45_12466_1, Ecto_sp6_S_contig40_11681_1, Ecto_sp6_S_contig20_6168_1, Ecto_sp6_S_contig46_12662_1, Ecto_sp6_S_contig41_11991_1, Ecto_sp6_S_contig44_12342_1, Ecto_sp6_S_contig71_16303_1, Ecto_sp6_S_contig15_4042_1, Ecto_sp6_S_contig71_16304_1, Ecto_sp6_S_contig8_17141_1, Ecto_sp6_S_contig44_12387_1, Ecto_sp6_S_contig40_11700_1, Ecto_sp6_S_contig4_11585_1, Ecto_sp6_S_contig45_12502_1, Ecto_sp6_S_contig51_13593_1, Ecto_sp6_S_contig26_8010_1, Ecto_sp6_S_contig51_13594_1, Ecto_sp6_S_contig123_2356_1, Ecto_sp6_S_contig116_1750_1, Ecto_sp6_S_contig21_6627_1

Subsystem: L-arginine biosynthesis III (via N-acetyl-L-citrulline)